Path2Models BMID000000140239: Biosynthesis of type II polyketide products
Organism: Pseudomonas fluorescens (strain Pf-5 / ATCC BAA-477)
2 reactions and 5 genes.
The model assigns no subsystems; reactions are grouped by the KEGG pathway of their KEGG reaction, so a group may be only a fragment of its pathway. Arrows are two-way because the pipeline did not curate directions.

reaction | equation | compartment | EC | gene rule | PMID
MNXR59853_i: 4-keto-anhydrotetracycline:FADH2 oxidoreductase (7-halogenating) | 2 H2O + FAD + 4-Dedimethylamine-4-oxo-anhydro-7-Cl-tetracycline ⇌ H(+) + FADH2 + dioxygen + Cl(-) + 4-Dedimethylamino-4-oxo-anhydrotetracycline | intracellular | 1.14.14.- | PFL_2784 or PFL_2787 or PFL_3606 | -
MNXR55427_i: FMNH2:NAD+ oxidoreductase | 2 H(+) + NADH(2-) + flavin mononucleotide ⇌ FMNH2 + NAD(+) | intracellular | 1.5.1.-, 1.5.1.29, 1.5.1.39, 1.5.1.41, 1.5.1.42 | PFL_4155 or PFL_5938 | -